Transport in an organism or community that the file does not name (part 2 of 2)
Subsystem of Model Exported from COBRA Toolbox (Chao-NNU/Botrytis-cinerea-model), a genome-scale metabolic model of an organism or community that the file does not name. It holds 489 reactions and 16 genes.
The model file names no subsystems; reactions are grouped by the subsystem or pathway that their identifiers have in BiGG, VMH, KEGG or MetaCyc, so a group may be only a fragment of its pathway.

246. 2-trans.6-trans-farnesyl diphosphate(3-) transport (UF03273_TCM)
   2-trans,6-trans-farnesyl diphosphate(3-) [cytosol] <=> 2-trans,6-trans-farnesyl diphosphate(3-) [mitochondrion]

247. Formate transport (UF03271_TCM)
   formate [mitochondrion] <=> formate [cytosol]

248. Formate transport (UF03271_TCR)
   formate [cytosol] <=> formate [endoplasmic reticulum]

249. Formate export (UF03271_TCE)
   formate [extracellular] <=> formate [cytosol]

250. iron(2+) export (UF03267_TCE)
   iron(2+) [extracellular] + 2 H+ [extracellular] <=> iron(2+) [cytosol] + 2 H+ [cytosol]

251. iron(2+) transport (UF03268_TCM)
   iron(2+) [cytosol] <=> iron(2+) [mitochondrion]

252. ethanol transport (UF03263_TCM)
   ethanol [cytosol] <=> ethanol [mitochondrion]

253. Ethanol export (UF03263_TCE)
   ethanol [cytosol] <=> ethanol [extracellular]

254. ethylene glycol export (UF03262_TCE)
   ethylene glycol [extracellular] <=> ethylene glycol [cytosol]

255. ethanolaminium(1+) export (UF03261_TCE)
   ethanolaminium(1+) [cytosol] <=> ethanolaminium(1+) [extracellular]

256. erythritol export (UF03260_TCE)
   erythritol [cytosol] <=> erythritol [extracellular]

257. L-erythrulose export (UF03259_TCE)
   L-erythrulose [cytosol] <=> L-erythrulose [extracellular]

258. D-erythrose export (UF03257_TCE)
   D-erythrose [cytosol] <=> D-erythrose [extracellular]

259. Epimelibiose export (UF03255_TCE)
   epimelibiose [cytosol] <=> epimelibiose [extracellular]

260. 2'-deoxyuridine export (UF03253_TCE)
   2'-deoxyuridine [extracellular] + H+ [extracellular] <=> 2'-deoxyuridine [cytosol] + H+ [cytosol]

261. dTTP(4-) export (UF03252_TCE)
   dTTP(4-) [extracellular] <=> dTTP(4-) [cytosol]

262. dTMP(2-) export (UF03251_TCE)
   dTMP(2-) [cytosol] <=> dTMP(2-) [extracellular]

263. N.N-dimethylglycine zwitterion export (UF03249_TCE)
   N,N-dimethylglycine zwitterion [extracellular] <=> N,N-dimethylglycine zwitterion [cytosol]

264. N-dimethylethanolamine export (UF03248_TCE)
   N,N-dimethylethanolamine [extracellular] <=> N,N-dimethylethanolamine [cytosol]

265. (R)-lactate export (UF03245_TCE)
   H+ [extracellular] + (R)-lactate [extracellular] <=> H+ [cytosol] + (R)-lactate [cytosol]

266. (R)-lactate transport (UF03245_TCM)
   H+ [cytosol] + (R)-lactate [cytosol] <=> H+ [mitochondrion] + (R)-lactate [mitochondrion]

267. D-lactate dehydrogenase (cytochrome) (1.1.2.4) (UF00284_CM)
   2 ferricytochrome c [mitochondrion] + (R)-lactate [cytosol] => 2 ferrocytochrome c [mitochondrion] + 2 H+ [cytosol] + pyruvate [cytosol]
   Genes: BCIN_01g01790 or BCIN_05g07060 or BCIN_10g00890

268. 2'-deoxyinosine export (UF03243_TCE)
   2'-deoxyinosine [extracellular] + H+ [extracellular] <=> 2'-deoxyinosine [cytosol] + H+ [cytosol]

269. Dihydroxyacetone export (UF03241_TCE)
   dihydroxyacetone [cytosol] <=> dihydroxyacetone [extracellular]

270. 2'-deoxycytidine export (UF03239_TCE)
   2'-deoxycytidine [extracellular] + H+ [extracellular] <=> 2'-deoxycytidine [cytosol] + H+ [cytosol]

271. 7.8-diaminononanoate cation export (UF03238_TCE)
   7,8-diaminononanoate cation [extracellular] + H+ [extracellular] <=> 7,8-diaminononanoate cation [cytosol] + H+ [cytosol]

272. D-alanine zwitterion export (UF03237_TCE)
   D-alanine zwitterion [extracellular] + H+ [extracellular] <=> D-alanine zwitterion [cytosol] + H+ [cytosol]

273. D-alanine zwitterion transport (UF03045_TCX)
   D-alanine zwitterion [cytosol] <=> D-alanine zwitterion [peroxisome]

274. 2'-deoxyadenosine export (UF03236_TCE)
   2'-deoxyadenosine [extracellular] + H+ [extracellular] <=> 2'-deoxyadenosine [cytosol] + H+ [cytosol]

275. Cytidine export (UF03235_TCE)
   cytidine [extracellular] + H+ [extracellular] <=> cytidine [cytosol] + H+ [cytosol]

276. L-cystathionine dizwitterion export (UF03234_TCE)
   L-cystathionine dizwitterion [extracellular] <=> L-cystathionine dizwitterion [cytosol]

277. L-cysteine zwitterion export (UF03233_TCE)
   L-cysteine zwitterion [extracellular] + H+ [extracellular] <=> L-cysteine zwitterion [cytosol] + H+ [cytosol]

278. coenzyme A(4-) transport (UF03228_TCX)
   coenzyme A(4-) [cytosol] <=> coenzyme A(4-) [peroxisome]

279. coenzyme A(4-) transport (UF03228_TCR)
   coenzyme A(4-) [cytosol] <=> coenzyme A(4-) [endoplasmic reticulum]

280. carbon dioxide transport (UF03227_TCX)
   CO2 [cytosol] <=> CO2 [peroxisome]

281. carbon dioxide transport (UF03227_TCR)
   CO2 [cytosol] <=> CO2 [endoplasmic reticulum]

282. carbon dioxide transport (UF03227_TCN)
   CO2 [nucleus] <=> CO2 [cytosol]

283. carbon dioxide transport (UF03227_TCM)
   CO2 [cytosol] <=> CO2 [mitochondrion]

284. carbon dioxide export (UF03227_TCE)
   CO2 [extracellular] <=> CO2 [cytosol]

285. CMP(2-) export (UF03223_TCE)
   CMP(2-) [extracellular] + H+ [extracellular] <=> CMP(2-) [cytosol] + H+ [cytosol]

286. L-citrulline zwitterion export (UF03218_TCE)
   L-citrulline zwitterion [cytosol] <=> L-citrulline zwitterion [extracellular]

287. choline export (UF03216_TCE)
   choline [extracellular] <=> choline [cytosol]

288. chitin export (UF03212_TCE)
   Chitin monomer [extracellular] <=> Chitin monomer [cytosol]

289. methanethiol export (UF03211_TCE)
   methanethiol [extracellular] <=> methanethiol [cytosol]

290. catechol export (UF03210_TCE)
   Catechol [extracellular] <=> Catechol [cytosol]

291. benzoate(1-) export (UF03209_TCE)
   benzoate(1-) [extracellular] <=> benzoate(1-) [cytosol]

292. benzaldehyde export (UF03208_TCE)
   benzaldehyde [cytosol] <=> benzaldehyde [extracellular]

293. butyrate export (UF03206_TCE)
   butyrate [cytosol] + H+ [cytosol] <=> butyrate [extracellular] + H+ [extracellular]

294. biotin export (UF03205_TCE)
   biotinate [extracellular] + H+ [extracellular] <=> biotinate [cytosol] + H+ [cytosol]

295. biotin transport (UF02997_TCM)
   biotinate [cytosol] <=> biotinate [mitochondrion]

296. Galactosylglycerol export (UF03203_TCE)
   3-beta-D-galactosyl-sn-glycerol [cytosol] <=> 3-beta-D-galactosyl-sn-glycerol [extracellular]

297. betaine aldehyde export (UF03202_TCE)
   betaine aldehyde [extracellular] <=> betaine aldehyde [cytosol]

298. beta-alanine zwitterion export (UF03201_TCE)
   beta-alanine zwitterion [extracellular] + H+ [extracellular] <=> beta-alanine zwitterion [cytosol] + H+ [cytosol]

299. L-asparagine zwitterion export (UF03196_TCE)
   L-asparagine zwitterion [extracellular] + H+ [extracellular] <=> L-asparagine zwitterion [cytosol] + H+ [cytosol]

300. L-argininium(1+) export (UF03195_TCE)
   L-argininium [extracellular] + H+ [extracellular] <=> L-argininium [cytosol] + H+ [cytosol]

301. arbutin export (UF03194_TCE)
   arbutin [extracellular] <=> arbutin [cytosol]

302. alpha-aminopropionitrile export (UF03191_TCE)
   alpha-aminopropionitrile [extracellular] <=> alpha-aminopropionitrile [cytosol]

303. S-adenosyl-L-methionine zwitterion export (UF03189_TCE)
   S-adenosyl-L-methionine zwitterion [extracellular] + H+ [extracellular] <=> S-adenosyl-L-methionine zwitterion [cytosol] + H+ [cytosol]

304. S-adenosyl-L-methionine zwitterion transport (UF03190_TCM)
   S-adenosyl-L-methionine zwitterion [cytosol] <=> S-adenosyl-L-methionine zwitterion [mitochondrion]

305. allantoate export (UF03188_TCE)
   allantoate [extracellular] <=> allantoate [cytosol]

306. allantoin export (UF03187_TCE)
   allantoin [cytosol] <=> allantoin [extracellular]

307. L-alanine zwitterion transport (UF03176_TCM)
   L-alanine zwitterion [mitochondrion] => L-alanine zwitterion [cytosol]

308. L-alanine zwitterion export (UF03175_TCE)
   L-alanine zwitterion [extracellular] + H+ [extracellular] <=> L-alanine zwitterion [cytosol] + H+ [cytosol]

309. 2-oxoglutarate(2-) export (UF03173_TCE)
   2-oxoglutarate [extracellular] + H+ [extracellular] <=> 2-oxoglutarate [cytosol] + H+ [cytosol]

310. 2-oxoglutarate(2-) transport (UF03174_TCX)
   2-oxoglutarate [cytosol] <=> 2-oxoglutarate [peroxisome]

311. agmatinium(2 +) export (UF03169_TCE)
   agmatinium(2+) [cytosol] <=> agmatinium(2+) [extracellular]

312. D-Galactosyl-(1->3)-1D-myo-inositol export (UF03168_TCE)
   alpha-D-galactosyl-(1->3)-1D-myo-inositol [cytosol] <=> alpha-D-galactosyl-(1->3)-1D-myo-inositol [extracellular]

313. Adenosine export (UF03165_TCE)
   adenosine [extracellular] + H+ [extracellular] <=> adenosine [cytosol] + H+ [cytosol]

314. Adenine export (UF03164_TCE)
   adenine [extracellular] + H+ [extracellular] <=> adenine [cytosol] + H+ [cytosol]

315. gamma-Amino-gamma-cyanobutanoate export (UF03163_TCE)
   gamma-Amino-gamma-cyanobutanoate [extracellular] <=> gamma-amino-gamma-cyanobutanoate [cytosol]

316. (R)-Acetoin export (UF03161_TCE)
   (R)-acetoin [cytosol] <=> (R)-acetoin [extracellular]

317. Acetate export (UF03160_TCE)
   acetate [cytosol] <=> acetate [extracellular]

318. N-Acetyl-D-glucosamine export (UF03158_TCE)
   N-acetyl-D-glucosamine [extracellular] <=> N-acetyl-D-glucosamine [cytosol]

319. acetamide export (UF03157_TCE)
   acetamide [cytosol] <=> acetamide [extracellular]

320. Acetaldehyde transport (UF03155_TCM)
   acetaldehyde [mitochondrion] <=> acetaldehyde [cytosol]

321. Acetaldehyde export (UF03155_TCE)
   acetaldehyde [cytosol] <=> acetaldehyde [extracellular]

322. Acetoacetate transport (UF03153_TCM)
   acetoacetate [cytosol] <=> acetoacetate [mitochondrion]

323. Acetoacetate export (UF03153_TCE)
   acetoacetate [cytosol] <=> acetoacetate [extracellular]

324. 4-aminobutanoate export (UF03151_TCE)
   4-aminobutanoate [extracellular] + H+ [extracellular] <=> 4-aminobutanoate [cytosol] + H+ [cytosol]

325. D-arabinitol export (UF03149_TCE)
   D-arabinitol [extracellular] <=> D-arabinitol [cytosol]

326. 8-amino-7-oxononanoic acid zwitterion export (UF03148_TCE)
   8-amino-7-oxononanoic acid zwitterion [extracellular] + H+ [extracellular] <=> 8-amino-7-oxononanoic acid zwitterion [cytosol] + H+ [cytosol]

327. 5-amino-4-oxopentanoate transport (UF03147_TCM)
   5-amino-4-oxopentanoate [cytosol] <=> 5-amino-4-oxopentanoate [mitochondrion]

328. 5aop_e export (UF03147_TCE)
   5-amino-4-oxopentanoate [cytosol] <=> 5-amino-4-oxopentanoate [extracellular]

329. 4-Methyl-2-oxopentanoate transport (UF03145_TCM)
   4-methyl-2-oxopentanoate [cytosol] <=> 4-methyl-2-oxopentanoate [mitochondrion]

330. 4-(1-hydroxyethyl)phenol export (UF03144_TCE)
   4-(1-hydroxyethyl)phenol [extracellular] <=> 4-(1-hydroxyethyl)phenol [cytosol]

331. (4-hydroxyphenyl)acetaldehyde export (UF03143_TCE)
   (4-hydroxyphenyl)acetaldehyde [cytosol] <=> (4-hydroxyphenyl)acetaldehyde [extracellular]

332. 4-Hydroxybenzoate export (UF03142_TCE)
   4-hydroxybenzoate [extracellular] <=> 4-hydroxybenzoate [cytosol]

333. 4-Hydroxybenzoate transport (UF03142_TCM)
   4-hydroxybenzoate [cytosol] <=> 4-hydroxybenzoate [mitochondrion]

334. 4'-hydroxyacetophenone export (UF03140_TCE)
   4'-hydroxyacetophenone [extracellular] <=> 4'-hydroxyacetophenone [cytosol]

335. 4-ethylphenol export (UF03139_TCE)
   4-ethylphenol [extracellular] <=> 4-ethylphenol [cytosol]

336. 4-aminobenzoate export (UF03138_TCE)
   4-aminobenzoate [cytosol] <=> 4-aminobenzoate [extracellular]

337. 3-(methylthio)propionate export (UF03133_TCE)
   H+ [cytosol] + 3-(methylthio)propionate [cytosol] <=> H+ [extracellular] + 3-(methylthio)propionate [extracellular]

338. 3-methylthiopropanal export (UF03132_TCE)
   3-methylthiopropanal [cytosol] <=> 3-methylthiopropanal [extracellular]

339. (S)-3-methyl-2-oxopentanoate export (UF03131_TCE)
   (S)-3-methyl-2-oxopentanoate [extracellular] <=> (S)-3-methyl-2-oxopentanoate [cytosol]

340. (S)-3-methyl-2-oxopentanoate transport (UF03131_TCM)
   (S)-3-methyl-2-oxopentanoate [cytosol] <=> (S)-3-methyl-2-oxopentanoate [mitochondrion]

341. 3-Methyl-2-oxobutanoate transport (UF03129_TCM)
   3-methyl-2-oxobutanoate [mitochondrion] => 3-methyl-2-oxobutanoate [cytosol]

342. 3-Carboxy-3-hydroxy-4-methylpentanoate export (UF03122_TCE)
   3-carboxy-3-hydroxy-4-methylpentanoate [cytosol] <=> 3-carboxy-3-hydroxy-4-methylpentanoate [extracellular]

343. 3.4-dimethoxy cinnamic acid export (UF03121_TCE)
   3,4-dimethoxy cinnamic acid [cytosol] <=> 3,4-dimethoxy cinnamic acid [extracellular]

344. 3.4-dihydroxybenzoate export (UF03118_TCE)
   3,4-dihydroxybenzoate [extracellular] <=> 3,4-dihydroxybenzoate [cytosol]

345. 3.4-dihydroxybenzoate transport (UF03118_TCM)
   3,4-dihydroxybenzoate [cytosol] <=> 3,4-dihydroxybenzoate [mitochondrion]

346. 2-oxoadipate(2-) transport (UF03115_TCM)
   2-oxoadipate(2-) [mitochondrion] => 2-oxoadipate(2-) [cytosol]

347. 2-Oxobutanoate transport (UF03114_TCM)
   2-oxobutanoate [cytosol] <=> 2-oxobutanoate [mitochondrion]

348. 2-Oxobutanoate export (UF03114_TCE)
   2-oxobutanoate [cytosol] <=> 2-oxobutanoate [extracellular]

349. 2-methylpropanal export (UF03112_TCE)
   2-methylpropanal [cytosol] <=> 2-methylpropanal [extracellular]

350. 2-methylbutan-1-ol export (UF03111_TCE)
   2-methylbutan-1-ol [cytosol] <=> 2-methylbutan-1-ol [extracellular]

351. 2-Methylbutanal export (UF03110_TCE)
   2-Methylbutanal [cytosol] <=> 2-methylbutanal [extracellular]

352. (2-hydroxyphenyl)acetate export (UF03108_TCE)
   (2-hydroxyphenyl)acetate [cytosol] + H+ [cytosol] <=> (2-hydroxyphenyl)acetate [extracellular] + H+ [extracellular]

353. salicyl alcohol export (UF03107_TCE)
   salicyl alcohol [extracellular] <=> salicyl alcohol [cytosol]

354. 2-dehydropantoate transport (UF03106_TCM)
   2-dehydropantoate [cytosol] <=> 2-dehydropantoate [mitochondrion]

355. 2.3-dihydroxybenzoate export (UF03105_TCE)
   2,3-dihydroxybenzoate [extracellular] <=> 2,3-dihydroxybenzoate [cytosol]

356. benzene-1.2.4-triol export (UF03103_TCE)
   benzene-1,2,4-triol [extracellular] <=> benzene-1,2,4-triol [cytosol]

357. 10-formyltetrahydrofolate(2-) transport (UF03102_TCM)
   10-formyltetrahydrofolate(2-) [mitochondrion] <=> 10-formyltetrahydrofolate(2-) [cytosol]

358. 8-Methoxykynurenate export (UF03100_TCE)
   8-Methoxykynurenate [cytosol] <=> 8-Methoxykynurenate [extracellular]

359. ceramide C (C26) export (UF03071_TCE)
   ceramide D (C26) [cytosol] <=> ceramide D (C26) [extracellular]

360. ceramide C (C24) export (UF03070_TCE)
   ceramide D (C24) [cytosol] <=> ceramide D (C24) [extracellular]

361. sphingomyelin export (UF03069_TCE)
   sphingomyelin 24 [cytosol] <=> sphingomyelin 24 [extracellular]

362. sphingomyelin export (UF03068_TCE)
   sphingomyelin 26 [cytosol] <=> sphingomyelin 26 [extracellular]

363. D-aspartate zwitterion export (UF03066_TCE)
   D-aspartate zwitterion [extracellular] + H+ [extracellular] <=> D-aspartate zwitterion [cytosol] + H+ [cytosol]

364. oxaloacetate(2-) transport (UF03065_TCX)
   oxaloacetate(2-) [cytosol] <=> oxaloacetate(2-) [peroxisome]

365. acyl-CoA transport (UF03062_TCR)
   acyl-CoA [cytosol] <=> acyl-CoA [endoplasmic reticulum]

366. fatty acid transport (UF03061_TCL)
   fatty acid [lipid particle] <=> fatty acid [cytosol]

367. Fatty acid transport (UF03061_TCM)
   fatty acid [cytosol] <=> fatty acid [mitochondrion]

368. putrescine export (UF03060_TCE)
   putrescine [cytosol] <=> putrescine [extracellular]

369. phytosphingosine(1+) export (UF03056_TCE)
   phytosphingosine(1+) [cytosol] <=> phytosphingosine(1+) [extracellular]

370. Chitosan export (UF03052_TCE)
   chitosan [cytosol] <=> chitosan [extracellular]

371. 4-Vinylguaiacol export (UF03048_TCE)
   4-vinylguaiacol [cytosol] <=> 4-vinylguaiacol [extracellular]

372. guaiacol export (UF03044_TCE)
   guaiacol [cytosol] <=> guaiacol [extracellular]

373. pseudouridine export (UF03041_TCE)
   pseudouridine [cytosol] <=> pseudouridine [extracellular]

374. D-Mannose Inositol Phosphate export (UF03039_TCE)
   D-mannose inositol phosphate 1 [cytosol] <=> D-mannose inositol phosphate 1 [extracellular]

375. 2.5-furandimethanol export (UF03037_TCE)
   2,5-furandimethanol [cytosol] <=> 2,5-furandimethanol [extracellular]

376. tetrahydropteroyl di-L-glutamate export (UF03033_TCE)
   tetrahydropteroyl di-L-glutamate [cytosol] <=> tetrahydropteroyl di-L-glutamate [extracellular]

377. fumiquinazoline D export (UF03029_TCE)
   fumiquinazoline D [cytosol] <=> fumiquinazoline D [extracellular]

378. octanoate transport (UF03028_TCX)
   octanoate [cytosol] <=> octanoate [peroxisome]

379. octanoate transport (UF03028_TCM)
   octanoate [cytosol] <=> octanoate [mitochondrion]

380. octanoate export (UF03028_TCE)
   octanoate [cytosol] <=> octanoate [extracellular]

381. Lycopene export (UF03024_TCE)
   lycopene [cytosol] <=> lycopene [extracellular]

382. L-threitol export (UF03023_TCE)
   L-threitol [cytosol] <=> L-threitol [extracellular]

383. ferricytochrome c transport (UF03019_TCM)
   ferricytochrome c [cytosol] <=> ferricytochrome c [mitochondrion]

384. lanosterol ester transport (UF03015_TCL)
   lanosteryl ester [lipid particle] <=> lanosterol ester [cytosol]

385. lanosterol ester transport (UF03015_TCR)
   lanosterol ester [cytosol] <=> lanosteryl ester [endoplasmic reticulum]

386. lanosterol ester export (UF03015_TCE)
   lanosterol ester [extracellular] <=> lanosterol ester [cytosol]

387. fecosterol ester transport (UF03014_TCL)
   fecosterol ester [lipid particle] <=> fecosterol ester [cytosol]

388. fecosterol ester transport (UF03014_TCR)
   fecosterol ester [cytosol] <=> fecosterol ester [endoplasmic reticulum]

389. fecosterol ester export (UF03014_TCE)
   fecosterol ester [extracellular] <=> fecosterol ester [cytosol]

390. episterol ester transport (UF03013_TCL)
   episterol ester [lipid particle] <=> episterol ester [cytosol]

391. episterol ester transport (UF03013_TCR)
   episterol ester [cytosol] <=> episterol ester [endoplasmic reticulum]

392. episterol ester export (UF03013_TCE)
   episterol ester [extracellular] <=> episterol ester [cytosol]

393. ergosterol ester transport (UF03012_TCL)
   ergosteryl ester [lipid particle] <=> ergosterol ester [cytosol]

394. ergosterol ester transport (UF03012_TCR)
   ergosterol ester [cytosol] <=> ergosteryl ester [endoplasmic reticulum]

395. ergosterol ester export (UF03012_TCE)
   ergosterol ester [extracellular] <=> ergosterol ester [cytosol]

396. zymosterol ester transport (UF03011_TCL)
   zymosterol ester [lipid particle] <=> zymosterol ester [cytosol]

397. zymosterol ester transport (UF03011_TCR)
   zymosterol ester [cytosol] <=> zymosterol ester [endoplasmic reticulum]

398. zymosterol ester export (UF03011_TCE)
   zymosterol ester [extracellular] <=> zymosterol ester [cytosol]

399. fecosterol transport (UF03010_TCL)
   fecosterol [lipid particle] <=> fecosterol [cytosol]

400. fecosterol transport (UF03010_TCR)
   fecosterol [cytosol] <=> fecosterol [endoplasmic reticulum]

401. fecosterol export (UF03010_TCE)
   fecosterol [extracellular] <=> fecosterol [cytosol]

402. S-Adenosyl-L-methionine:zymosterol C-methyltransferase (add21), EC 2.1.1.41
   S-adenosyl-L-methionine zwitterion [lipid particle] + zymosterol [lipid particle] <=> S-adenosyl-L-homocysteine zwitterion [cytosol] + fecosterol [cytosol]
   Genes: BCIN_04g01200 or BCIN_08g01540

403. S-adenosyl-L-homocysteine zwitterion transport (UF03170_TCM)
   S-adenosyl-L-homocysteine zwitterion [cytosol] <=> S-adenosyl-L-homocysteine zwitterion [mitochondrion]

404. docosaprenyldiphosphate export (UF03009_TCE)
   docosaprenyl diphosphate [cytosol] <=> docosaprenyl diphosphate [extracellular]

405. Lanosterol transport (UF03008_TCL)
   lanosterol [lipid particle] <=> lanosterol [cytosol]

406. lanosterol transport (UF03008_TCR)
   lanosterol [cytosol] <=> lanosterol [endoplasmic reticulum]

407. Lanosterol export (UF03008_TCE)
   lanosterol [extracellular] <=> lanosterol [cytosol]

408. ergosterol transport (UF03007_TCL)
   ergosterol [lipid particle] <=> ergosterol [cytosol]

409. ergosterol transport (UF03007_TCR)
   ergosterol [cytosol] <=> ergosterol [endoplasmic reticulum]

410. Ergosterol export (UF03007_TCE)
   ergosterol [extracellular] <=> ergosterol [cytosol]

411. 9xi-episterol transport (UF03006_TCL)
   9xi-episterol [lipid particle] <=> 9xi-episterol [cytosol]

412. 9xi-episterol export (UF03006_TCE)
   9xi-episterol [extracellular] <=> 9xi-episterol [cytosol]

413. zeaxanthin export (UF03003_TCE)
   zeaxanthin [cytosol] <=> zeaxanthin [extracellular]

414. S-adenosyl-4-methylthio-2-oxobutanoate export (UF03002_TCE)
   S-adenosyl-4-methylthio-2-oxobutanoate [cytosol] <=> S-adenosyl-4-methylthio-2-oxobutanoate [extracellular]

415. torulene export (UF03001_TCE)
   torulene [cytosol] <=> torulene [extracellular]

416. 5'-deoxyadenosine transport (UF02998_TCM)
   5'-deoxyadenosine [cytosol] <=> 5'-deoxyadenosine [mitochondrion]

417. dethiobiotin(1-) transport (UF02996_TCM)
   dethiobiotin(1-) [cytosol] <=> dethiobiotin(1-) [mitochondrion]

418. malonyl-CoA transport (UF02992_TCR)
   malonyl-CoA(5-) [cytosol] <=> malonyl-CoA(5-) [endoplasmic reticulum]

419. stearoyl-CoA(4-) transport (UF02991_TCR)
   stearoyl-CoA(4-) [cytosol] <=> stearoyl-CoA(4-) [endoplasmic reticulum]

420. lignocerate export (UF02990_TCE)
   lignocerate [cytosol] <=> lignocerate [extracellular]

421. hexacosanoyl-CoA transport (UF02989_TCR)
   hexacosanoyl-CoA [cytosol] <=> hexacosanoyl-CoA [endoplasmic reticulum]

422. cerotate export (UF02988_TCE)
   cerotate [cytosol] <=> cerotate [extracellular]

423. heptanoate transport (UF02987_TCX)
   heptanoate [cytosol] <=> heptanoate [peroxisome]

424. heptanoate transport (UF02987_TCM)
   heptanoate [cytosol] <=> heptanoate [mitochondrion]

425. heptanoate export (UF02987_TCE)
   heptanoate [cytosol] <=> heptanoate [extracellular]

426. (10Z)-heptadecenoate export (UF02985_TCE)
   (10Z)-heptadecenoate [cytosol] <=> (10Z)-heptadecenoate [extracellular]

427. (10E)-heptadecenoate export (UF02984_TCE)
   (10E)-heptadecenoate [cytosol] <=> (10E)-heptadecenoate [extracellular]

428. heptadecanoate export (UF02983_TCE)
   heptadecanoate [cytosol] <=> heptadecanoate [extracellular]

429. tetradecanoate export (UF02982_TCE)
   tetradecanoate [cytosol] <=> tetradecanoate [extracellular]

430. linoleate export (UF02981_TCE)
   (9Z,12Z)-linoleate [cytosol] <=> (9Z,12Z)-linoleate [extracellular]

431. octadecanoate export (UF02980_TCE)
   stearate [cytosol] <=> stearate [extracellular]

432. myristoleate export (UF02979_TCE)
   (9Z)-myristoleate [cytosol] <=> (9Z)-myristoleate [extracellular]

433. hexadecanoate export (UF02978_TCE)
   palmitate [cytosol] <=> palmitate [extracellular]

434. dodecanoate transport (UF02977_TCX)
   dodecanoate [cytosol] <=> dodecanoate [peroxisome]

435. dodecanoate export (UF02977_TCE)
   dodecanoate [cytosol] <=> dodecanoate [extracellular]

436. decanoate transport (UF02976_TCX)
   decanoate [cytosol] <=> decanoate [peroxisome]

437. decanoate transport (UF02976_TCM)
   decanoate [cytosol] <=> decanoate [mitochondrion]

438. decanoate export (UF02976_TCE)
   decanoate [cytosol] <=> decanoate [extracellular]

439. arachidate export (UF02975_TCE)
   arachidate [cytosol] <=> arachidate [extracellular]

440. behenate export (UF02974_TCE)
   behenate [cytosol] <=> behenate [extracellular]

441. (9Z)-octadecenoate export (UF02973_TCE)
   (9Z)-oleate [cytosol] <=> (9Z)-oleate [extracellular]

442. (9Z)-hexadecenoate export (UF02972_TCE)
   (9Z)-hexadecenoate [cytosol] <=> (9Z)-hexadecenoate [extracellular]

443. nonanoate transport (UF02959_TCX)
   nonanoate [cytosol] <=> nonanoate [peroxisome]

444. nonanoate transport (UF02959_TCM)
   nonanoate [cytosol] <=> nonanoate [mitochondrion]

445. nonanoate export (UF02959_TCE)
   nonanoate [cytosol] <=> nonanoate [extracellular]

446. hydrogencarbonate transport (UF02956_TCN)
   hydrogencarbonate [nucleus] <=> hydrogencarbonate [cytosol]

447. (3Z)-octenoate transport (UF02933_TCX)
   (3Z)-octenoate [cytosol] <=> (3Z)-octenoate [peroxisome]

448. (3Z)-octenoate transport (UF02933_TCM)
   (3Z)-octenoate [cytosol] <=> (3Z)-octenoate [mitochondrion]

449. butanoate transport (UF02912_TCX)
   butyrate [cytosol] <=> butyrate [peroxisome]

450. butanoate transport (UF02912_TCM)
   butyrate [cytosol] <=> butyrate [mitochondrion]

451. ash 1 g export (UF02549_TCE)
   ash 1 g [extracellular] => ash 1 g [cytosol]

452. artificial (UF02410_CM)
   0.026 cardiolipin 1 g (monounsaturated) [mitochondrion] + 0.0145 phosphatidate 1 g (monounsaturated) [cytosol] + 0.3946 Phosphocholine 1 g (monounsaturated) [cytosol] + 0.3372 phosphatidylethanolamine 1 g (monounsaturated) [cytosol] + 0.0425 phosphoserine 1 g (monounsaturated) [cytosol] + 0.1853 1-phosphatidyl-1D-myo-inositol 1 gram (monounsaturated) [cytosol] => phospholipid 1 g [cytosol]

453. deoxyhypusine synthase, cytosolic/mitochondrial (UF01162_CM), EC 2.5.1.46
   H2O [cytosol] + ubiquinone-6 [mitochondrion] + spermidine(3+) [cytosol] => trimethylenediaminium(2+) [cytosol] + 4-ammoniobutanal [cytosol] + ubiquinol-6 [mitochondrion]
   Genes: BCIN_07g02080

454. 4-ammoniobutanal export (UF03136_TCE)
   4-ammoniobutanal [cytosol] <=> 4-ammoniobutanal [extracellular]

455. NADH:ubiquinone oxidoreductase (1.6.5.2|1.6.5.9|1.6.5.11 ) (UF00799_CM)
   H+ [cytosol] + NADH(2-) [cytosol] + ubiquinone-6 [mitochondrion] => NAD(1-) [cytosol] + ubiquinol-6 [mitochondrion]
   Genes: BCIN_08g03710

456. (S)-dihydroorotate:quinone oxidoreductase (1.3.5.2) (UF00665_CM)
   (S)-dihydroorotate [cytosol] + ubiquinone-6 [mitochondrion] => orotate [cytosol] + ubiquinol-6 [mitochondrion]
   Genes: BCIN_06g01440

457. Orotate export (UF03388_TCE)
   H+ [cytosol] + orotate [cytosol] <=> H+ [extracellular] + orotate [extracellular]

458. sn-glycerol 3-phosphate:ubiquinone oxidoreductase (1.1.5.3) (UF00301_CM)
   sn-glycerol 3-phosphate(2-) [cytosol] + ubiquinone-6 [mitochondrion] => glycerone phosphate [cytosol] + ubiquinol-6 [mitochondrion]
   Genes: BCIN_04g06400

459. glycerone phosphate(2-) transport (UF02968_TCX)
   glycerone phosphate [cytosol] <=> glycerone phosphate [peroxisome]

460. ABA export (add7)
   Abscisic acid [cytosol] <=> Abscisic acid [extracellular]

461. starch transporter (add1)
   starch [extracellular] => starch [cytosol]

462. hydrogenphosphate export (UF03458_TCE)
   ATP(4-) [cytosol] + H2O [cytosol] + sphingosine(1+) [cytosol] <=> ADP(3-) [cytosol] + H+ [cytosol] + phosphate [cytosol] + sphingosine(1+) [extracellular]

463. hydrogenphosphate export (UF03457_TCE)
   ATP(4-) [cytosol] + H2O [cytosol] + sphinganine(1+) [cytosol] <=> ADP(3-) [cytosol] + H+ [cytosol] + phosphate [cytosol] + sphinganine(1+) [extracellular]

464. L-cysteate(1-) export (UF03349_TCE)
   ATP(4-) [cytosol] + H2O [cytosol] + L-cysteate(1-) [extracellular] <=> ADP(3-) [cytosol] + H+ [cytosol] + L-cysteate(1-) [cytosol] + phosphate [cytosol]

465. ATP:ADP phosphotransferase (2.7.4.6) (UF01447_CM)
   ADP(3-) [cytosol] + ATP(4-) [mitochondrion] + H+ [mitochondrion] => ADP(3-) [mitochondrion] + ATP(4-) [cytosol] + H+ [mitochondrion]
   Genes: BCIN_11g03610

466. acyl-CoA transport to peroxisome (UF03399_TCX)
   (9Z,12Z)-linoleoyl-CoA [cytosol] + ATP(4-) [cytosol] + 2 H2O [cytosol] => (9Z,12Z)-linoleate [peroxisome] + ADP(3-) [cytosol] + coenzyme A(4-) [peroxisome] + 2 H+ [cytosol] + phosphate [cytosol]

467. acyl-CoA transport to mitochondria (UF03399_TCM)
   (9Z,12Z)-linoleoyl-CoA [cytosol] + ATP(4-) [cytosol] + 2 H2O [cytosol] => (9Z,12Z)-linoleate [mitochondrion] + ADP(3-) [cytosol] + coenzyme A(4-) [mitochondrion] + 2 H+ [cytosol] + phosphate [cytosol]

468. transport (UF03200_TCX)
   AMP(2-) [peroxisome] + ATP(4-) [cytosol] <=> AMP(2-) [cytosol] + ATP(4-) [peroxisome]

469. acyl-CoA transport to peroxisome (UF03099_TCX)
   ATP(4-) [cytosol] + 2 H2O [cytosol] + heptadecanoyl-CoA [cytosol] => ADP(3-) [cytosol] + coenzyme A(4-) [peroxisome] + 2 H+ [cytosol] + heptadecanoate [peroxisome] + phosphate [cytosol]

470. acyl-CoA transport to mitochondria (UF03099_TCM)
   ATP(4-) [cytosol] + 2 H2O [cytosol] + heptadecanoyl-CoA [cytosol] => ADP(3-) [cytosol] + coenzyme A(4-) [mitochondrion] + 2 H+ [cytosol] + heptadecanoate [mitochondrion] + phosphate [cytosol]

471. acyl-CoA transport to peroxisome (UF03098_TCX)
   ATP(4-) [cytosol] + 2 H2O [cytosol] + stearoyl-CoA(4-) [cytosol] => ADP(3-) [cytosol] + coenzyme A(4-) [peroxisome] + 2 H+ [cytosol] + stearate [peroxisome] + phosphate [cytosol]

472. acyl-CoA transport to peroxisome (UF03098_TCM)
   ATP(4-) [cytosol] + 2 H2O [cytosol] + stearoyl-CoA(4-) [cytosol] => ADP(3-) [cytosol] + coenzyme A(4-) [mitochondrion] + 2 H+ [cytosol] + stearate [mitochondrion] + phosphate [cytosol]

473. acyl-CoA transport to peroxisome (UF03096_TCX)
   (9Z)-palmitoleoyl-CoA [cytosol] + ATP(4-) [cytosol] + 2 H2O [cytosol] => (9Z)-hexadecenoate [peroxisome] + ADP(3-) [cytosol] + coenzyme A(4-) [peroxisome] + 2 H+ [cytosol] + phosphate [cytosol]

474. acyl-CoA transport to peroxisome (UF03096_TCM)
   (9Z)-palmitoleoyl-CoA [cytosol] + ATP(4-) [cytosol] + 2 H2O [cytosol] => (9Z)-hexadecenoate [mitochondrion] + ADP(3-) [cytosol] + coenzyme A(4-) [mitochondrion] + 2 H+ [cytosol] + phosphate [cytosol]

475. acyl-CoA transport to peroxisome (UF03095_TCX)
   (10Z)-heptadecenoyl-CoA [cytosol] + ATP(4-) [cytosol] + 2 H2O [cytosol] => (10Z)-heptadecenoate [peroxisome] + ADP(3-) [cytosol] + coenzyme A(4-) [peroxisome] + 2 H+ [cytosol] + phosphate [cytosol]

476. acyl-CoA transport to peroxisome (UF03095_TCM)
   (10Z)-heptadecenoyl-CoA [cytosol] + ATP(4-) [cytosol] + 2 H2O [cytosol] => (10Z)-heptadecenoate [mitochondrion] + ADP(3-) [cytosol] + coenzyme A(4-) [mitochondrion] + 2 H+ [cytosol] + phosphate [cytosol]

477. acyl-CoA transport to peroxisome (UF03094_TCM)
   (10E)-heptadecenoyl-CoA [cytosol] + ATP(4-) [cytosol] + 2 H2O [cytosol] => (10E)-heptadecenoate [mitochondrion] + ADP(3-) [cytosol] + coenzyme A(4-) [mitochondrion] + 2 H+ [cytosol] + phosphate [cytosol]

478. acyl-CoA transport to peroxisome (UF03091_TCX)
   (9Z,12Z,15Z)-alpha-linolenoyl-CoA [cytosol] + ATP(4-) [cytosol] + 2 H2O [cytosol] => (9Z,12Z,15Z)-alpha-linolenate [peroxisome] + ADP(3-) [cytosol] + coenzyme A(4-) [peroxisome] + H+ [cytosol] + phosphate [cytosol]

479. acyl-CoA transport to peroxisome (UF03091_TCM)
   (9Z,12Z,15Z)-alpha-linolenoyl-CoA [cytosol] + ATP(4-) [cytosol] + 2 H2O [cytosol] => (9Z,12Z,15Z)-alpha-linolenate [mitochondrion] + ADP(3-) [cytosol] + coenzyme A(4-) [mitochondrion] + H+ [cytosol] + phosphate [cytosol]

480. acyl-CoA transport to peroxisome (UF03085_TCX)
   (9Z)-tetradecenoyl-CoA [cytosol] + ATP(4-) [cytosol] + 2 H2O [cytosol] => (9Z)-myristoleate [peroxisome] + ADP(3-) [cytosol] + coenzyme A(4-) [peroxisome] + 2 H+ [cytosol] + phosphate [cytosol]

481. acyl-CoA transport to peroxisome (UF03085_TCM)
   (9Z)-tetradecenoyl-CoA [cytosol] + ATP(4-) [cytosol] + 2 H2O [cytosol] => (9Z)-myristoleate [mitochondrion] + ADP(3-) [cytosol] + coenzyme A(4-) [mitochondrion] + 2 H+ [cytosol] + phosphate [cytosol]

482. acyl-CoA transport to peroxisome (UF03083_TCX)
   ATP(4-) [cytosol] + 2 H2O [cytosol] + tetracosanoyl-CoA [cytosol] => ADP(3-) [cytosol] + coenzyme A(4-) [peroxisome] + 2 H+ [cytosol] + phosphate [cytosol] + lignocerate [peroxisome]

483. acyl-CoA transport to peroxisome (UF03081_TCX)
   ATP(4-) [cytosol] + 2 H2O [cytosol] + myristoyl-CoA(4-) [cytosol] => ADP(3-) [cytosol] + coenzyme A(4-) [peroxisome] + 2 H+ [cytosol] + phosphate [cytosol] + tetradecanoate [peroxisome]

484. acyl-CoA transport to peroxisome (UF03077_TCX)
   ATP(4-) [cytosol] + 2 H2O [cytosol] + hexacosanoyl-CoA [cytosol] => ADP(3-) [cytosol] + coenzyme A(4-) [peroxisome] + 2 H+ [cytosol] + cerotate [peroxisome] + phosphate [cytosol]

485. acyl-CoA transport to peroxisome (UF03075_TCX)
   ATP(4-) [cytosol] + behenoyl-CoA(4-) [cytosol] + 2 H2O [cytosol] => ADP(3-) [cytosol] + behenate [peroxisome] + coenzyme A(4-) [peroxisome] + 2 H+ [cytosol] + phosphate [cytosol]

486. acyl-CoA transport to peroxisome (UF03074_TCX)
   icosanoyl-CoA(4-) [cytosol] + ATP(4-) [cytosol] + 2 H2O [cytosol] => ADP(3-) [cytosol] + arachidate [peroxisome] + coenzyme A(4-) [peroxisome] + 2 H+ [cytosol] + phosphate [cytosol]

487. ATP maintenance (3.6.1.5|3.6.3.6) (UF01847_CE), EC 3.6.3.17
   ATP(4-) [cytosol] + H2O [cytosol] => ADP(3-) [cytosol] + H+ [extracellular] + phosphate [cytosol]
   Genes: BCIN_12g02700

488. D-Mannitol export (UF03370_TCE)
   D-mannitol [cytosol] <=> D-mannitol [extracellular]

489. D-Mannitol export (UF03369_TCE)
   H+ [extracellular] + D-mannitol [extracellular] <=> H+ [cytosol] + D-mannitol [cytosol]